Organism: Homo sapiens

Pathways:
De Novo Triacylglycerol Biosynthesis TG(a-21:0/i-16:0/i-17:0) (SMP38525); De Novo Triacylglycerol Biosynthesis TG(a-21:0/i-16:0/i-18:0) (SMP38526); De Novo Triacylglycerol Biosynthesis TG(a-21:0/i-16:0/i-19:0) (SMP38527); De Novo Triacylglycerol Biosynthesis TG(a-21:0/i-16:0/i-20:0) (SMP38528); De Novo Triacylglycerol Biosynthesis TG(a-21:0/i-16:0/i-21:0) (SMP38529); De Novo Triacylglycerol Biosynthesis TG(a-21:0/i-16:0/i-22:0) (SMP38530); De Novo Triacylglycerol Biosynthesis TG(a-21:0/i-16:0/i-24:0) (SMP38531); De Novo Triacylglycerol Biosynthesis TG(a-21:0/i-17:0/10:0) (SMP38532); De Novo Triacylglycerol Biosynthesis TG(a-21:0/i-17:0/12:0) (SMP38533); De Novo Triacylglycerol Biosynthesis TG(a-21:0/i-17:0/13:0) (SMP38534); De Novo Triacylglycerol Biosynthesis TG(a-21:0/i-17:0/14:0) (SMP38535); De Novo Triacylglycerol Biosynthesis TG(a-21:0/i-17:0/15:0) (SMP38536); De Novo Triacylglycerol Biosynthesis TG(a-21:0/i-17:0/16:0) (SMP38537); De Novo Triacylglycerol Biosynthesis TG(a-21:0/i-17:0/17:0) (SMP38538); De Novo Triacylglycerol Biosynthesis TG(a-21:0/i-17:0/18:0) (SMP38539); De Novo Triacylglycerol Biosynthesis TG(a-21:0/i-17:0/19:0) (SMP38540); De Novo Triacylglycerol Biosynthesis TG(a-21:0/i-17:0/20:0) (SMP38541); De Novo Triacylglycerol Biosynthesis TG(a-21:0/i-17:0/21:0) (SMP38542); De Novo Triacylglycerol Biosynthesis TG(a-21:0/i-17:0/22:0) (SMP38543); De Novo Triacylglycerol Biosynthesis TG(a-21:0/i-17:0/8:0) (SMP38544); De Novo Triacylglycerol Biosynthesis TG(a-21:0/i-17:0/a-13:0) (SMP38545); De Novo Triacylglycerol Biosynthesis TG(a-21:0/i-17:0/a-15:0) (SMP38546); De Novo Triacylglycerol Biosynthesis TG(a-21:0/i-17:0/a-17:0) (SMP38547); De Novo Triacylglycerol Biosynthesis TG(a-21:0/i-17:0/a-25:0) (SMP38548); De Novo Triacylglycerol Biosynthesis TG(a-21:0/i-17:0/i-12:0) (SMP38549); De Novo Triacylglycerol Biosynthesis TG(a-21:0/i-17:0/i-13:0) (SMP38550); De Novo Triacylglycerol Biosynthesis TG(a-21:0/i-17:0/i-14:0) (SMP38551); De Novo Triacylglycerol Biosynthesis TG(a-21:0/i-17:0/i-15:0) (SMP38552); De Novo Triacylglycerol Biosynthesis TG(a-21:0/i-17:0/i-16:0) (SMP38553); De Novo Triacylglycerol Biosynthesis TG(a-21:0/i-17:0/i-17:0) (SMP38554); De Novo Triacylglycerol Biosynthesis TG(a-21:0/i-17:0/i-18:0) (SMP38555); De Novo Triacylglycerol Biosynthesis TG(a-21:0/i-17:0/i-19:0) (SMP38556); De Novo Triacylglycerol Biosynthesis TG(a-21:0/i-17:0/i-20:0) (SMP38557); De Novo Triacylglycerol Biosynthesis TG(a-21:0/i-17:0/i-21:0) (SMP38558); De Novo Triacylglycerol Biosynthesis TG(a-21:0/i-17:0/i-22:0) (SMP38559); De Novo Triacylglycerol Biosynthesis TG(a-21:0/i-17:0/i-24:0) (SMP38560); De Novo Triacylglycerol Biosynthesis TG(a-21:0/i-18:0/10:0) (SMP38561); De Novo Triacylglycerol Biosynthesis TG(a-21:0/i-18:0/12:0) (SMP38562); De Novo Triacylglycerol Biosynthesis TG(a-21:0/i-18:0/13:0) (SMP38563); De Novo Triacylglycerol Biosynthesis TG(a-21:0/i-18:0/14:0) (SMP38564); De Novo Triacylglycerol Biosynthesis TG(a-21:0/i-18:0/15:0) (SMP38565); De Novo Triacylglycerol Biosynthesis TG(a-21:0/i-18:0/16:0) (SMP38566); De Novo Triacylglycerol Biosynthesis TG(a-21:0/i-18:0/17:0) (SMP38567); De Novo Triacylglycerol Biosynthesis TG(a-21:0/i-18:0/18:0) (SMP38568); De Novo Triacylglycerol Biosynthesis TG(a-21:0/i-18:0/19:0) (SMP38569); De Novo Triacylglycerol Biosynthesis TG(a-21:0/i-18:0/20:0) (SMP38570); De Novo Triacylglycerol Biosynthesis TG(a-21:0/i-18:0/21:0) (SMP38571); De Novo Triacylglycerol Biosynthesis TG(a-21:0/i-18:0/22:0) (SMP38572); De Novo Triacylglycerol Biosynthesis TG(a-21:0/i-18:0/8:0) (SMP38573); De Novo Triacylglycerol Biosynthesis TG(a-21:0/i-18:0/a-13:0) (SMP38574); De Novo Triacylglycerol Biosynthesis TG(a-21:0/i-18:0/a-15:0) (SMP38575); De Novo Triacylglycerol Biosynthesis TG(a-21:0/i-18:0/a-17:0) (SMP38576); De Novo Triacylglycerol Biosynthesis TG(a-21:0/i-18:0/a-25:0) (SMP38577); De Novo Triacylglycerol Biosynthesis TG(a-21:0/i-18:0/i-12:0) (SMP38578); De Novo Triacylglycerol Biosynthesis TG(a-21:0/i-18:0/i-13:0) (SMP38579); De Novo Triacylglycerol Biosynthesis TG(a-21:0/i-18:0/i-14:0) (SMP38580); De Novo Triacylglycerol Biosynthesis TG(a-21:0/i-18:0/i-15:0) (SMP38581); De Novo Triacylglycerol Biosynthesis TG(a-21:0/i-18:0/i-16:0) (SMP38582); De Novo Triacylglycerol Biosynthesis TG(a-21:0/i-18:0/i-17:0) (SMP38583); De Novo Triacylglycerol Biosynthesis TG(a-21:0/i-18:0/i-18:0) (SMP38584); De Novo Triacylglycerol Biosynthesis TG(a-21:0/i-18:0/i-19:0) (SMP38585); De Novo Triacylglycerol Biosynthesis TG(a-21:0/i-18:0/i-20:0) (SMP38586); De Novo Triacylglycerol Biosynthesis TG(a-21:0/i-18:0/i-21:0) (SMP38587); De Novo Triacylglycerol Biosynthesis TG(a-21:0/i-18:0/i-22:0) (SMP38588); De Novo Triacylglycerol Biosynthesis TG(a-21:0/i-18:0/i-24:0) (SMP38589); De Novo Triacylglycerol Biosynthesis TG(a-21:0/i-19:0/10:0) (SMP38590); De Novo Triacylglycerol Biosynthesis TG(a-21:0/i-19:0/12:0) (SMP38591); De Novo Triacylglycerol Biosynthesis TG(a-21:0/i-19:0/13:0) (SMP38592); De Novo Triacylglycerol Biosynthesis TG(a-21:0/i-19:0/14:0) (SMP38593); De Novo Triacylglycerol Biosynthesis TG(a-21:0/i-19:0/15:0) (SMP38594); De Novo Triacylglycerol Biosynthesis TG(a-21:0/i-19:0/16:0) (SMP38595); De Novo Triacylglycerol Biosynthesis TG(a-21:0/i-19:0/17:0) (SMP38596); De Novo Triacylglycerol Biosynthesis TG(a-21:0/i-19:0/18:0) (SMP38597); De Novo Triacylglycerol Biosynthesis TG(a-21:0/i-19:0/19:0) (SMP38598); De Novo Triacylglycerol Biosynthesis TG(a-21:0/i-19:0/20:0) (SMP38599); De Novo Triacylglycerol Biosynthesis TG(a-21:0/i-19:0/21:0) (SMP38600); De Novo Triacylglycerol Biosynthesis TG(a-21:0/i-19:0/22:0) (SMP38601); De Novo Triacylglycerol Biosynthesis TG(a-21:0/i-19:0/8:0) (SMP38602); De Novo Triacylglycerol Biosynthesis TG(a-21:0/i-19:0/a-13:0) (SMP38603); De Novo Triacylglycerol Biosynthesis TG(a-21:0/i-19:0/a-15:0) (SMP38604); De Novo Triacylglycerol Biosynthesis TG(a-21:0/i-19:0/a-17:0) (SMP38605); De Novo Triacylglycerol Biosynthesis TG(a-21:0/i-19:0/a-25:0) (SMP38606); De Novo Triacylglycerol Biosynthesis TG(a-21:0/i-19:0/i-12:0) (SMP38607); De Novo Triacylglycerol Biosynthesis TG(a-21:0/i-19:0/i-13:0) (SMP38608); De Novo Triacylglycerol Biosynthesis TG(a-21:0/i-19:0/i-14:0) (SMP38609); De Novo Triacylglycerol Biosynthesis TG(a-21:0/i-19:0/i-15:0) (SMP38610); De Novo Triacylglycerol Biosynthesis TG(a-21:0/i-19:0/i-16:0) (SMP38611); De Novo Triacylglycerol Biosynthesis TG(a-21:0/i-19:0/i-17:0) (SMP38612); De Novo Triacylglycerol Biosynthesis TG(a-21:0/i-19:0/i-18:0) (SMP38613); De Novo Triacylglycerol Biosynthesis TG(a-21:0/i-19:0/i-19:0) (SMP38614); De Novo Triacylglycerol Biosynthesis TG(a-21:0/i-19:0/i-20:0) (SMP38615); De Novo Triacylglycerol Biosynthesis TG(a-21:0/i-19:0/i-21:0) (SMP38616); De Novo Triacylglycerol Biosynthesis TG(a-21:0/i-19:0/i-22:0) (SMP38617); De Novo Triacylglycerol Biosynthesis TG(a-21:0/i-19:0/i-24:0) (SMP38618); De Novo Triacylglycerol Biosynthesis TG(a-21:0/i-20:0/10:0) (SMP38619); De Novo Triacylglycerol Biosynthesis TG(a-21:0/i-20:0/12:0) (SMP38620); De Novo Triacylglycerol Biosynthesis TG(a-21:0/i-20:0/13:0) (SMP38621); De Novo Triacylglycerol Biosynthesis TG(a-21:0/i-20:0/14:0) (SMP38622); De Novo Triacylglycerol Biosynthesis TG(a-21:0/i-20:0/15:0) (SMP38623); De Novo Triacylglycerol Biosynthesis TG(a-21:0/i-20:0/16:0) (SMP38624); De Novo Triacylglycerol Biosynthesis TG(a-21:0/i-20:0/17:0) (SMP38625); De Novo Triacylglycerol Biosynthesis TG(a-21:0/i-20:0/18:0) (SMP38626); De Novo Triacylglycerol Biosynthesis TG(a-21:0/i-20:0/19:0) (SMP38627); De Novo Triacylglycerol Biosynthesis TG(a-21:0/i-20:0/20:0) (SMP38628); De Novo Triacylglycerol Biosynthesis TG(a-21:0/i-20:0/21:0) (SMP38629); De Novo Triacylglycerol Biosynthesis TG(a-21:0/i-20:0/22:0) (SMP38630); De Novo Triacylglycerol Biosynthesis TG(a-21:0/i-20:0/8:0) (SMP38631); De Novo Triacylglycerol Biosynthesis TG(a-21:0/i-20:0/a-13:0) (SMP38632); De Novo Triacylglycerol Biosynthesis TG(a-21:0/i-20:0/a-15:0) (SMP38633); De Novo Triacylglycerol Biosynthesis TG(a-21:0/i-20:0/a-17:0) (SMP38634); De Novo Triacylglycerol Biosynthesis TG(a-21:0/i-20:0/a-25:0) (SMP38635); De Novo Triacylglycerol Biosynthesis TG(a-21:0/i-20:0/i-12:0) (SMP38636); De Novo Triacylglycerol Biosynthesis TG(a-21:0/i-20:0/i-13:0) (SMP38637); De Novo Triacylglycerol Biosynthesis TG(a-21:0/i-20:0/i-14:0) (SMP38638); De Novo Triacylglycerol Biosynthesis TG(a-21:0/i-20:0/i-15:0) (SMP38639); De Novo Triacylglycerol Biosynthesis TG(a-21:0/i-20:0/i-16:0) (SMP38640); De Novo Triacylglycerol Biosynthesis TG(a-21:0/i-20:0/i-17:0) (SMP38641); De Novo Triacylglycerol Biosynthesis TG(a-21:0/i-20:0/i-18:0) (SMP38642); De Novo Triacylglycerol Biosynthesis TG(a-21:0/i-20:0/i-19:0) (SMP38643); De Novo Triacylglycerol Biosynthesis TG(a-21:0/i-20:0/i-20:0) (SMP38644); De Novo Triacylglycerol Biosynthesis TG(a-21:0/i-20:0/i-21:0) (SMP38645); De Novo Triacylglycerol Biosynthesis TG(a-21:0/i-20:0/i-22:0) (SMP38646); De Novo Triacylglycerol Biosynthesis TG(a-21:0/i-20:0/i-24:0) (SMP38647); De Novo Triacylglycerol Biosynthesis TG(a-21:0/i-21:0/10:0) (SMP38648); De Novo Triacylglycerol Biosynthesis TG(a-21:0/i-21:0/12:0) (SMP38649); De Novo Triacylglycerol Biosynthesis TG(a-21:0/i-21:0/13:0) (SMP38650); De Novo Triacylglycerol Biosynthesis TG(a-21:0/i-21:0/14:0) (SMP38651); De Novo Triacylglycerol Biosynthesis TG(a-21:0/i-21:0/15:0) (SMP38652); De Novo Triacylglycerol Biosynthesis TG(a-21:0/i-21:0/16:0) (SMP38653); De Novo Triacylglycerol Biosynthesis TG(a-21:0/i-21:0/17:0) (SMP38654); De Novo Triacylglycerol Biosynthesis TG(a-21:0/i-21:0/18:0) (SMP38655); De Novo Triacylglycerol Biosynthesis TG(a-21:0/i-21:0/19:0) (SMP38656); De Novo Triacylglycerol Biosynthesis TG(a-21:0/i-21:0/20:0) (SMP38657); De Novo Triacylglycerol Biosynthesis TG(a-21:0/i-21:0/21:0) (SMP38658); De Novo Triacylglycerol Biosynthesis TG(a-21:0/i-21:0/22:0) (SMP38659); De Novo Triacylglycerol Biosynthesis TG(a-21:0/i-21:0/8:0) (SMP38660); De Novo Triacylglycerol Biosynthesis TG(a-21:0/i-21:0/a-13:0) (SMP38661); De Novo Triacylglycerol Biosynthesis TG(a-21:0/i-21:0/a-15:0) (SMP38662); De Novo Triacylglycerol Biosynthesis TG(a-21:0/i-21:0/a-17:0) (SMP38663); De Novo Triacylglycerol Biosynthesis TG(a-21:0/i-21:0/a-25:0) (SMP38664); De Novo Triacylglycerol Biosynthesis TG(a-21:0/i-21:0/i-12:0) (SMP38665); De Novo Triacylglycerol Biosynthesis TG(a-21:0/i-21:0/i-13:0) (SMP38666); De Novo Triacylglycerol Biosynthesis TG(a-21:0/i-21:0/i-14:0) (SMP38667); De Novo Triacylglycerol Biosynthesis TG(a-21:0/i-21:0/i-15:0) (SMP38668); De Novo Triacylglycerol Biosynthesis TG(a-21:0/i-21:0/i-16:0) (SMP38669); De Novo Triacylglycerol Biosynthesis TG(a-21:0/i-21:0/i-17:0) (SMP38670); De Novo Triacylglycerol Biosynthesis TG(a-21:0/i-21:0/i-18:0) (SMP38671); De Novo Triacylglycerol Biosynthesis TG(a-21:0/i-21:0/i-19:0) (SMP38672); De Novo Triacylglycerol Biosynthesis TG(a-21:0/i-21:0/i-20:0) (SMP38673); De Novo Triacylglycerol Biosynthesis TG(a-21:0/i-21:0/i-21:0) (SMP38674); De Novo Triacylglycerol Biosynthesis TG(a-21:0/i-21:0/i-22:0) (SMP38675); De Novo Triacylglycerol Biosynthesis TG(a-21:0/i-21:0/i-24:0) (SMP38676); De Novo Triacylglycerol Biosynthesis TG(a-21:0/i-22:0/10:0) (SMP38677); De Novo Triacylglycerol Biosynthesis TG(a-21:0/i-22:0/12:0) (SMP38678); De Novo Triacylglycerol Biosynthesis TG(a-21:0/i-22:0/13:0) (SMP38679); De Novo Triacylglycerol Biosynthesis TG(a-21:0/i-22:0/14:0) (SMP38680); De Novo Triacylglycerol Biosynthesis TG(a-21:0/i-22:0/15:0) (SMP38681); De Novo Triacylglycerol Biosynthesis TG(a-21:0/i-22:0/16:0) (SMP38682); De Novo Triacylglycerol Biosynthesis TG(a-21:0/i-22:0/17:0) (SMP38683); De Novo Triacylglycerol Biosynthesis TG(a-21:0/i-22:0/18:0) (SMP38684); De Novo Triacylglycerol Biosynthesis TG(a-21:0/i-22:0/19:0) (SMP38685); De Novo Triacylglycerol Biosynthesis TG(a-21:0/i-22:0/20:0) (SMP38686); De Novo Triacylglycerol Biosynthesis TG(a-21:0/i-22:0/21:0) (SMP38687); De Novo Triacylglycerol Biosynthesis TG(a-21:0/i-22:0/22:0) (SMP38688); De Novo Triacylglycerol Biosynthesis TG(a-21:0/i-22:0/8:0) (SMP38689); De Novo Triacylglycerol Biosynthesis TG(a-21:0/i-22:0/a-13:0) (SMP38690); De Novo Triacylglycerol Biosynthesis TG(a-21:0/i-22:0/a-15:0) (SMP38691); De Novo Triacylglycerol Biosynthesis TG(a-21:0/i-22:0/a-17:0) (SMP38692); De Novo Triacylglycerol Biosynthesis TG(a-21:0/i-22:0/a-25:0) (SMP38693); De Novo Triacylglycerol Biosynthesis TG(a-21:0/i-22:0/i-12:0) (SMP38694); De Novo Triacylglycerol Biosynthesis TG(a-21:0/i-22:0/i-13:0) (SMP38695); De Novo Triacylglycerol Biosynthesis TG(a-21:0/i-22:0/i-14:0) (SMP38696); De Novo Triacylglycerol Biosynthesis TG(a-21:0/i-22:0/i-15:0) (SMP38697); De Novo Triacylglycerol Biosynthesis TG(a-21:0/i-22:0/i-16:0) (SMP38698); De Novo Triacylglycerol Biosynthesis TG(a-21:0/i-22:0/i-17:0) (SMP38699); De Novo Triacylglycerol Biosynthesis TG(a-21:0/i-22:0/i-18:0) (SMP38700); De Novo Triacylglycerol Biosynthesis TG(a-21:0/i-22:0/i-19:0) (SMP38701); De Novo Triacylglycerol Biosynthesis TG(a-21:0/i-22:0/i-20:0) (SMP38702); De Novo Triacylglycerol Biosynthesis TG(a-21:0/i-22:0/i-21:0) (SMP38703); De Novo Triacylglycerol Biosynthesis TG(a-21:0/i-22:0/i-22:0) (SMP38704); De Novo Triacylglycerol Biosynthesis TG(a-21:0/i-22:0/i-24:0) (SMP38705); De Novo Triacylglycerol Biosynthesis TG(a-21:0/i-24:0/10:0) (SMP38706); De Novo Triacylglycerol Biosynthesis TG(a-21:0/i-24:0/12:0) (SMP38707); De Novo Triacylglycerol Biosynthesis TG(a-21:0/i-24:0/13:0) (SMP38708); De Novo Triacylglycerol Biosynthesis TG(a-21:0/i-24:0/14:0) (SMP38709); De Novo Triacylglycerol Biosynthesis TG(a-21:0/i-24:0/15:0) (SMP38710); De Novo Triacylglycerol Biosynthesis TG(a-21:0/i-24:0/16:0) (SMP38711); De Novo Triacylglycerol Biosynthesis TG(a-21:0/i-24:0/17:0) (SMP38712); De Novo Triacylglycerol Biosynthesis TG(a-21:0/i-24:0/18:0) (SMP38713); De Novo Triacylglycerol Biosynthesis TG(a-21:0/i-24:0/19:0) (SMP38714); De Novo Triacylglycerol Biosynthesis TG(a-21:0/i-24:0/20:0) (SMP38715); De Novo Triacylglycerol Biosynthesis TG(a-21:0/i-24:0/21:0) (SMP38716); De Novo Triacylglycerol Biosynthesis TG(a-21:0/i-24:0/22:0) (SMP38717); De Novo Triacylglycerol Biosynthesis TG(a-21:0/i-24:0/8:0) (SMP38718); De Novo Triacylglycerol Biosynthesis TG(a-21:0/i-24:0/a-13:0) (SMP38719); De Novo Triacylglycerol Biosynthesis TG(a-21:0/i-24:0/a-15:0) (SMP38720); De Novo Triacylglycerol Biosynthesis TG(a-21:0/i-24:0/a-17:0) (SMP38721); De Novo Triacylglycerol Biosynthesis TG(a-21:0/i-24:0/a-25:0) (SMP38722); De Novo Triacylglycerol Biosynthesis TG(a-21:0/i-24:0/i-12:0) (SMP38723); De Novo Triacylglycerol Biosynthesis TG(a-21:0/i-24:0/i-13:0) (SMP38724); De Novo Triacylglycerol Biosynthesis TG(a-21:0/i-24:0/i-14:0) (SMP38725); De Novo Triacylglycerol Biosynthesis TG(a-21:0/i-24:0/i-15:0) (SMP38726); De Novo Triacylglycerol Biosynthesis TG(a-21:0/i-24:0/i-16:0) (SMP38727); De Novo Triacylglycerol Biosynthesis TG(a-21:0/i-24:0/i-17:0) (SMP38728); De Novo Triacylglycerol Biosynthesis TG(a-21:0/i-24:0/i-18:0) (SMP38729); De Novo Triacylglycerol Biosynthesis TG(a-21:0/i-24:0/i-19:0) (SMP38730); De Novo Triacylglycerol Biosynthesis TG(a-21:0/i-24:0/i-20:0) (SMP38731); De Novo Triacylglycerol Biosynthesis TG(a-21:0/i-24:0/i-21:0) (SMP38732); De Novo Triacylglycerol Biosynthesis TG(a-21:0/i-24:0/i-22:0) (SMP38733); De Novo Triacylglycerol Biosynthesis TG(a-21:0/i-24:0/i-24:0) (SMP38734); De Novo Triacylglycerol Biosynthesis TG(a-25:0/10:0/10:0) (SMP38735); De Novo Triacylglycerol Biosynthesis TG(a-25:0/10:0/12:0) (SMP38736); De Novo Triacylglycerol Biosynthesis TG(a-25:0/10:0/13:0) (SMP38737); De Novo Triacylglycerol Biosynthesis TG(a-25:0/10:0/14:0) (SMP38738); De Novo Triacylglycerol Biosynthesis TG(a-25:0/10:0/15:0) (SMP38739); De Novo Triacylglycerol Biosynthesis TG(a-25:0/10:0/16:0) (SMP38740); De Novo Triacylglycerol Biosynthesis TG(a-25:0/10:0/17:0) (SMP38741); De Novo Triacylglycerol Biosynthesis TG(a-25:0/10:0/18:0) (SMP38742); De Novo Triacylglycerol Biosynthesis TG(a-25:0/10:0/19:0) (SMP38743); De Novo Triacylglycerol Biosynthesis TG(a-25:0/10:0/20:0) (SMP38744); De Novo Triacylglycerol Biosynthesis TG(a-25:0/10:0/21:0) (SMP38745); De Novo Triacylglycerol Biosynthesis TG(a-25:0/10:0/22:0) (SMP38746); De Novo Triacylglycerol Biosynthesis TG(a-25:0/10:0/8:0) (SMP38747); De Novo Triacylglycerol Biosynthesis TG(a-25:0/10:0/a-13:0) (SMP38748); De Novo Triacylglycerol Biosynthesis TG(a-25:0/10:0/a-15:0) (SMP38749); De Novo Triacylglycerol Biosynthesis TG(a-25:0/10:0/a-17:0) (SMP38750); De Novo Triacylglycerol Biosynthesis TG(a-25:0/10:0/a-21:0) (SMP38751); De Novo Triacylglycerol Biosynthesis TG(a-25:0/10:0/i-12:0) (SMP38752); De Novo Triacylglycerol Biosynthesis TG(a-25:0/10:0/i-13:0) (SMP38753); De Novo Triacylglycerol Biosynthesis TG(a-25:0/10:0/i-14:0) (SMP38754); De Novo Triacylglycerol Biosynthesis TG(a-25:0/10:0/i-15:0) (SMP38755); De Novo Triacylglycerol Biosynthesis TG(a-25:0/10:0/i-16:0) (SMP38756); De Novo Triacylglycerol Biosynthesis TG(a-25:0/10:0/i-17:0) (SMP38757); De Novo Triacylglycerol Biosynthesis TG(a-25:0/10:0/i-18:0) (SMP38758); De Novo Triacylglycerol Biosynthesis TG(a-25:0/10:0/i-19:0) (SMP38759); De Novo Triacylglycerol Biosynthesis TG(a-25:0/10:0/i-20:0) (SMP38760); De Novo Triacylglycerol Biosynthesis TG(a-25:0/10:0/i-21:0) (SMP38761); De Novo Triacylglycerol Biosynthesis TG(a-25:0/10:0/i-22:0) (SMP38762); De Novo Triacylglycerol Biosynthesis TG(a-25:0/10:0/i-24:0) (SMP38763); De Novo Triacylglycerol Biosynthesis TG(a-25:0/12:0/10:0) (SMP38764); De Novo Triacylglycerol Biosynthesis TG(a-25:0/12:0/12:0) (SMP38765); De Novo Triacylglycerol Biosynthesis TG(a-25:0/12:0/13:0) (SMP38766); De Novo Triacylglycerol Biosynthesis TG(a-25:0/12:0/14:0) (SMP38767); De Novo Triacylglycerol Biosynthesis TG(a-25:0/12:0/15:0) (SMP38768); De Novo Triacylglycerol Biosynthesis TG(a-25:0/12:0/16:0) (SMP38769); De Novo Triacylglycerol Biosynthesis TG(a-25:0/12:0/17:0) (SMP38770); De Novo Triacylglycerol Biosynthesis TG(a-25:0/12:0/18:0) (SMP38771); De Novo Triacylglycerol Biosynthesis TG(a-25:0/12:0/19:0) (SMP38772); De Novo Triacylglycerol Biosynthesis TG(a-25:0/12:0/20:0) (SMP38773); De Novo Triacylglycerol Biosynthesis TG(a-25:0/12:0/21:0) (SMP38774); De Novo Triacylglycerol Biosynthesis TG(a-25:0/12:0/22:0) (SMP38775); De Novo Triacylglycerol Biosynthesis TG(a-25:0/12:0/8:0) (SMP38776); De Novo Triacylglycerol Biosynthesis TG(a-25:0/12:0/a-13:0) (SMP38777); De Novo Triacylglycerol Biosynthesis TG(a-25:0/12:0/a-15:0) (SMP38778); De Novo Triacylglycerol Biosynthesis TG(a-25:0/12:0/a-17:0) (SMP38779); De Novo Triacylglycerol Biosynthesis TG(a-25:0/12:0/a-21:0) (SMP38780); De Novo Triacylglycerol Biosynthesis TG(a-25:0/12:0/i-12:0) (SMP38781); De Novo Triacylglycerol Biosynthesis TG(a-25:0/12:0/i-13:0) (SMP38782); De Novo Triacylglycerol Biosynthesis TG(a-25:0/12:0/i-14:0) (SMP38783); De Novo Triacylglycerol Biosynthesis TG(a-25:0/12:0/i-15:0) (SMP38784); De Novo Triacylglycerol Biosynthesis TG(a-25:0/12:0/i-16:0) (SMP38785); De Novo Triacylglycerol Biosynthesis TG(a-25:0/12:0/i-17:0) (SMP38786); De Novo Triacylglycerol Biosynthesis TG(a-25:0/12:0/i-18:0) (SMP38787); De Novo Triacylglycerol Biosynthesis TG(a-25:0/12:0/i-19:0) (SMP38788); De Novo Triacylglycerol Biosynthesis TG(a-25:0/12:0/i-20:0) (SMP38789); De Novo Triacylglycerol Biosynthesis TG(a-25:0/12:0/i-21:0) (SMP38790); De Novo Triacylglycerol Biosynthesis TG(a-25:0/12:0/i-22:0) (SMP38791); De Novo Triacylglycerol Biosynthesis TG(a-25:0/12:0/i-24:0) (SMP38792); De Novo Triacylglycerol Biosynthesis TG(a-25:0/13:0/10:0) (SMP38793); De Novo Triacylglycerol Biosynthesis TG(a-25:0/13:0/12:0) (SMP38794); De Novo Triacylglycerol Biosynthesis TG(a-25:0/13:0/13:0) (SMP38795); De Novo Triacylglycerol Biosynthesis TG(a-25:0/13:0/14:0) (SMP38796); De Novo Triacylglycerol Biosynthesis TG(a-25:0/13:0/15:0) (SMP38797); De Novo Triacylglycerol Biosynthesis TG(a-25:0/13:0/16:0) (SMP38798); De Novo Triacylglycerol Biosynthesis TG(a-25:0/13:0/17:0) (SMP38799); De Novo Triacylglycerol Biosynthesis TG(a-25:0/13:0/18:0) (SMP38800); De Novo Triacylglycerol Biosynthesis TG(a-25:0/13:0/19:0) (SMP38801); De Novo Triacylglycerol Biosynthesis TG(a-25:0/13:0/20:0) (SMP38802); De Novo Triacylglycerol Biosynthesis TG(a-25:0/13:0/21:0) (SMP38803); De Novo Triacylglycerol Biosynthesis TG(a-25:0/13:0/22:0) (SMP38804); De Novo Triacylglycerol Biosynthesis TG(a-25:0/13:0/8:0) (SMP38805); De Novo Triacylglycerol Biosynthesis TG(a-25:0/13:0/a-13:0) (SMP38806); De Novo Triacylglycerol Biosynthesis TG(a-25:0/13:0/a-15:0) (SMP38807); De Novo Triacylglycerol Biosynthesis TG(a-25:0/13:0/a-17:0) (SMP38808); De Novo Triacylglycerol Biosynthesis TG(a-25:0/13:0/a-21:0) (SMP38809); De Novo Triacylglycerol Biosynthesis TG(a-25:0/13:0/i-12:0) (SMP38810); De Novo Triacylglycerol Biosynthesis TG(a-25:0/13:0/i-13:0) (SMP38811); De Novo Triacylglycerol Biosynthesis TG(a-25:0/13:0/i-14:0) (SMP38812); De Novo Triacylglycerol Biosynthesis TG(a-25:0/13:0/i-15:0) (SMP38813); De Novo Triacylglycerol Biosynthesis TG(a-25:0/13:0/i-16:0) (SMP38814); De Novo Triacylglycerol Biosynthesis TG(a-25:0/13:0/i-17:0) (SMP38815); De Novo Triacylglycerol Biosynthesis TG(a-25:0/13:0/i-18:0) (SMP38816); De Novo Triacylglycerol Biosynthesis TG(a-25:0/13:0/i-19:0) (SMP38817); De Novo Triacylglycerol Biosynthesis TG(a-25:0/13:0/i-20:0) (SMP38818); De Novo Triacylglycerol Biosynthesis TG(a-25:0/13:0/i-21:0) (SMP38819); De Novo Triacylglycerol Biosynthesis TG(a-25:0/13:0/i-22:0) (SMP38820); De Novo Triacylglycerol Biosynthesis TG(a-25:0/13:0/i-24:0) (SMP38821); De Novo Triacylglycerol Biosynthesis TG(a-25:0/14:0/10:0) (SMP38822); De Novo Triacylglycerol Biosynthesis TG(a-25:0/14:0/12:0) (SMP38823); De Novo Triacylglycerol Biosynthesis TG(a-25:0/14:0/13:0) (SMP38824); De Novo Triacylglycerol Biosynthesis TG(a-25:0/14:0/14:0) (SMP38825); De Novo Triacylglycerol Biosynthesis TG(a-25:0/14:0/15:0) (SMP38826); De Novo Triacylglycerol Biosynthesis TG(a-25:0/14:0/16:0) (SMP38827); De Novo Triacylglycerol Biosynthesis TG(a-25:0/14:0/17:0) (SMP38828); De Novo Triacylglycerol Biosynthesis TG(a-25:0/14:0/18:0) (SMP38829); De Novo Triacylglycerol Biosynthesis TG(a-25:0/14:0/19:0) (SMP38830); De Novo Triacylglycerol Biosynthesis TG(a-25:0/14:0/20:0) (SMP38831); De Novo Triacylglycerol Biosynthesis TG(a-25:0/14:0/21:0) (SMP38832); De Novo Triacylglycerol Biosynthesis TG(a-25:0/14:0/22:0) (SMP38833); De Novo Triacylglycerol Biosynthesis TG(a-25:0/14:0/8:0) (SMP38834); De Novo Triacylglycerol Biosynthesis TG(a-25:0/14:0/a-13:0) (SMP38835); De Novo Triacylglycerol Biosynthesis TG(a-25:0/14:0/a-15:0) (SMP38836); De Novo Triacylglycerol Biosynthesis TG(a-25:0/14:0/a-17:0) (SMP38837); De Novo Triacylglycerol Biosynthesis TG(a-25:0/14:0/a-21:0) (SMP38838); De Novo Triacylglycerol Biosynthesis TG(a-25:0/14:0/i-12:0) (SMP38839); De Novo Triacylglycerol Biosynthesis TG(a-25:0/14:0/i-13:0) (SMP38840); De Novo Triacylglycerol Biosynthesis TG(a-25:0/14:0/i-14:0) (SMP38841); De Novo Triacylglycerol Biosynthesis TG(a-25:0/14:0/i-15:0) (SMP38842); De Novo Triacylglycerol Biosynthesis TG(a-25:0/14:0/i-16:0) (SMP38843); De Novo Triacylglycerol Biosynthesis TG(a-25:0/14:0/i-17:0) (SMP38844)

Protein: Glycerol-3-phosphate acyltransferase 1, mitochondrial (gene GPAM, UniProt Q9HCL2, HMDBP00838, locus 10q25.2); also called GPAT-1 (part 148 of 163)